Phenylalanine, tyrosine and tryptophan biosynthesis in Gardnerella vaginalis JCP8108
Subsystem of 1261066.4 (emmamglass/bacterialvaginosis_interactions), a genome-scale metabolic model of Gardnerella vaginalis JCP8108. It holds 14 reactions and 11 genes.
The model file names no subsystems; reactions are grouped by the subsystem or pathway that their identifiers have in BiGG, VMH, KEGG or MetaCyc, so a group may be only a fragment of its pathway.
The model names genes by KEGG entries, such as gvh:HMPREF9231_0415. These are probably homologs, not this organism's own genes.

- Pretyrosine + H+ => H2O + CO2 + L-Phenylalanine in the cytosol. L-Arogenate hydro-lyase (decarboxylating) (EC 4.2.1.51, 4.2.1.91), encoded by gvh:HMPREF9231_0415 or vbr:A6E01_16510 or bbay:A4V04_08065.
- Shikimate + ATP <=> 3-phosphoshikimate + ADP + H+ in the cytosol. ATP:shikimate 3-phosphotransferase (EC 2.7.1.71), encoded by gvg:HMPREF0421_21086.
- Phosphoenolpyruvate + 3-phosphoshikimate => 5-O--1-Carboxyvinyl-3-phosphoshikimate + Phosphate in the cytosol. 3-Phosphoshikimate 1-Carboxyvinyltransferase (EC 2.5.1.19), encoded by gvg:HMPREF0421_20573.
- 5-O--1-Carboxyvinyl-3-phosphoshikimate => Phosphate + Chorismate in the cytosol. Chorismate Synthase (EC 4.2.3.5), encoded by gvh:HMPREF9231_0449.
- Chorismate => Prephenate in the cytosol. Chorismate Mutase (EC 5.4.99.5), encoded by gvh:HMPREF9231_0415 or gvg:HMPREF0421_20057.
- Prephenate + H+ => H2O + CO2 + Phenylpyruvate in the cytosol. Prephenate Dehydratase (EC 4.2.1.51, 4.2.1.91), encoded by gvh:HMPREF9231_0415 or vbr:A6E01_16510 or bbay:A4V04_08065.
- NAD + Prephenate => NADH + CO2 + p-hydroxyphenylpyruvate in the cytosol. Prephenate:NAD+ oxidoreductase(decarboxylating) (EC 1.3.1.12), no gene assigned.
- H2O + Phosphoenolpyruvate + D-Erythrose4-phosphate => Phosphate + DAHP in the cytosol. Dahpsyn-Rxn.N (EC 2.5.1.54, 4.1.2.15), encoded by gvg:HMPREF0421_20347.
- DAHP => 5-Dehydroquinate + Phosphate in the cytosol. 3-Dehydroquinate-Synthase-Rxn.D (EC 4.2.3.4), encoded by gvg:HMPREF0421_21086.
- 5-Dehydroquinate <=> 3-Dehydroshikimate + H2O in the cytosol. 3-DEHYDROQUINATE-DEHYDRATASE-RXN (EC 4.2.1.10), encoded by gvh:HMPREF9231_0451.
- NADP + Shikimate <=> NADPH + H+ + 3-Dehydroshikimate in the cytosol. Shikimate 5-Dehydrogenase (EC 1.1.1.25, 1.1.1.282), encoded by gvg:HMPREF0421_20764.
- Anthranilate + PRPP => N-5-phosphoribosyl-anthranilate + PPi + H+ in the cytosol. ANPRT (EC 2.4.2.18), encoded by daa:AKL17_1428.
- N-5-phosphoribosyl-anthranilate <=> 1-(2-carboxyphenylamino)-1-deoxyribulose 5-phosphate in the cytosol. N-(5-Phospho-beta-D-ribosyl)anthranilate ketol-isomerase (EC 5.3.1.24), no gene assigned.
- 1-(2-carboxyphenylamino)-1-deoxyribulose 5-phosphate + H+ => H2O + CO2 + Indoleglycerol phosphate in the cytosol. 1-(2-Carboxyphenylamino)-1-Deoxy-D-Ribulose-5-Phosphate Carboxy-Lyase(Cyclizing) (EC 4.1.1.48), no gene assigned.